Anaplerotic Reactions in an organism or community that the file does not name
Subsystem of SRR9274651.asm1 (Gibbons-Lab/2021_microbiome_course_data), a genome-scale metabolic model of an organism or community that the file does not name. It holds 4 reactions and 4 genes.
The model file names no subsystems; reactions are grouped by the subsystem or pathway that their identifiers have in BiGG, VMH, KEGG or MetaCyc, so a group may be only a fragment of its pathway.

1. Malic enzyme (NADP) (ME2), EC 1.1.1.40
   L-Malate + Nicotinamide adenine dinucleotide phosphate -> CO2 + Nicotinamide adenine dinucleotide phosphate - reduced + Pyruvate  (cytosol)
   Genes: k141_12_210

2. Inorganic diphosphatase (PPA), EC 3.6.1.1
   H2O + Diphosphate -> H+ + 2 Phosphate  (cytosol)
   Genes: k141_11_7 or k141_1_55

3. Inorganic triphosphatase (PPA2), EC 3.6.1.25
   H2O + Inorganic triphosphate -> H+ + Phosphate + Diphosphate  (cytosol)
   Genes: k141_11_7

4. Phosphoenolpyruvate carboxylase (PPC), EC 4.1.1.31
   CO2 + H2O + Phosphoenolpyruvate -> H+ + Oxaloacetate + Phosphate  (cytosol)
   Genes: k141_1_147

Genes: k141_12_210, k141_11_7, k141_1_55, k141_1_147